# De Novo Triacylglycerol Biosynthesis TG(20:0/i-14:0/a-25:0) (SMP0140709)

Organism: Mus musculus
Category: Metabolite Pathway / Metabolic

## Description
A triglyceride (TG, triacylglycerol, TAG, or triacylglyceride) is an ester derived from glycerol and three fatty acids. Triglycerides are the main constituents of body fat in humans and other animals, as well as vegetable fat. They are also present in the blood to enable the bidirectional transference of adipose fat and blood glucose from the liver, and are a major component of human skin oils. (Wikipedia) De novo biosynthesis of triglycerides is also known as the phosphatidic acid pathway, and it is mainly associated with the liver and adipose tissue. All membrane-localized enzymes are coloured dark green in the image. First, dihydroxyacetone phosphate (or glycerone phosphate) from glycolysis is used by the cytosolic enzyme glycerol-3-phosphate dehydrogenase [NAD(+)] to synthesize sn-glycerol 3-phosphate. Second, the mitochondrial outer membrane enzyme glycerol-3-phosphate acyltransferase esterifies an acyl-group to the sn-1 position of sn-glycerol 3-phosphate to form 1-acyl-sn-glycerol 3-phosphate (lysophosphatidic acid or LPA). The next three steps are localized to the endoplasmic reticulum membrane. The enzyme 1-acyl-sn-glycerol-3-phosphate acyltransferase converts LPA into phosphatidic acid (1,2-diacyl-sn-glycerol 3-phosphate) by esterifying an acyl-group to the sn-2 position of the glycerol backbone. Next, magnesium-dependent phosphatidate phosphatase catalyzes the conversion of phosphatidic acid into diacylglycerol. Last, the enzyme diacylglycerol O-acyltransferase synthesizes triacylglycerol from diacylglycerol and a fatty acyl-CoA.

## Proteins
Glycerol-3-phosphate dehydrogenase [NAD(+)], cytoplasmic (Gpd1, P13707); Glycerol-3-phosphate dehydrogenase [NAD(+)], cytoplasmic (Gpd1, Q5DTS5); Glycerol-3-phosphate acyltransferase; 1-acyl-sn-glycerol-3-phosphate acyltransferase

## Genes in the diagram
Gpam, Agpat1, Lpin1, Dgat1

## Metabolites
Anteisopentacosanoyl-CoA; Coenzyme A; DG(20:0/i-14:0/0:0); Dihydroxyacetone phosphate; Eicosanoyl-CoA; Glycerol 3-phosphate; Hydrogen Ion; Isotetradecanoyl-CoA; LysoPA(20:0/0:0); NAD; NADH; PA(20:0/i-14:0); Phosphate; TG(20:0/i-14:0/a-25:0); Water

## Reactions among these elements
1. Dihydroxyacetone phosphate + NADH => Glycerol 3-phosphate + NAD; catalysed by Glycerol-3-phosphate dehydrogenase [NAD(+)], cytoplasmic (Gpd1)
2. Eicosanoyl-CoA + Glycerol 3-phosphate => Coenzyme A + LysoPA(20:0/0:0); catalysed by Glycerol-3-phosphate acyltransferase (Gpam)
3. LysoPA(20:0/0:0) + Isotetradecanoyl-CoA => Coenzyme A + PA(20:0/i-14:0); catalysed by 1-Acyl-sn-glycerol-3-phosphate acyltransferase (Agpat2)
4. PA(20:0/i-14:0) + Water => DG(20:0/i-14:0/0:0) + Phosphate; catalysed by Phosphatidate phosphatase (Lpin1)
5. DG(20:0/i-14:0/0:0) + Anteisopentacosanoyl-CoA => TG(20:0/i-14:0/a-25:0) + Coenzyme A; catalysed by Diacylglycerol O-acyltransferase

## References
PMID 3027100, PMID 3755721, PMID 3015943, PMID 1721057, PMID 16682971, PMID 16141072, PMID 9299423, PMID 14656967, PMID 15367102, PMID 11792863, PMID 11138012, PMID 9789033